One subsystem of blankName (saracardoso/Metabolic_Models), a genome-scale metabolic model of Homo sapiens: 230 reactions and 97 genes (part 2 of 2).

117. MAR01693, EC 1.14.13.15
   3alpha,7alpha-dihydroxy-5beta-cholestan-26-al + NADPH + O2 => 3alpha,7alpha-dihydroxy-5beta-cholestanate + H2O + NADP+  (mitochondria)
   Genes: CYP27A1
   Evidence: PMID 1708392, 9660774 Closed in the default model.

118. RE1807M, EC 1.14.13.67
   3alpha,7alpha-dihydroxy-5beta-cholestan-26-al + H2O + NADP+ => 3alpha,7alpha-dihydroxy-5beta-cholestanate + 2 H+ + NADPH  (mitochondria)
   Genes: CYP27A1
   Evidence: PMID 9660774 Closed in the default model.

119. 5-Beta-Cytochrome P450, Family 27, Subfamily A, Polypeptide 1, EC 1.14.13.15
   5beta-cholestane-3alpha,7alpha,26-triol + H+ + NADPH + O2 => 3alpha,7alpha-dihydroxy-5beta-cholestan-26-al + 2 H2O + NADP+  (mitochondria)
   Genes: CYP27A1 Closed in the default model.

120. RE1804M, EC 1.5.3.11
   5beta-cholestane-3alpha,7alpha,26-triol + NAD+ => 3alpha,7alpha-dihydroxy-5beta-cholestan-26-al + H+ + NADH  (mitochondria)
   Genes: CYP27A1
   Evidence: PMID 9660774 Closed in the default model.

121. MAR01687, EC 1.14.15.15
   5beta-cholestane-3alpha,7alpha-diol + H+ + NADPH + O2 => 5beta-cholestane-3alpha,7alpha,27-triol + H2O + NADP+  (mitochondria)
   Genes: CYP27A1
   Evidence: PMID 11454857 Closed in the default model.

122. MAR01689, EC 1.14.15.15
   5beta-cholestane-3alpha,7alpha,27-triol + NAD+ => 3alpha,7alpha-dihydroxy-5beta-cholestan-27-al + H+ + NADH  (mitochondria)
   Genes: CYP27A1
   Evidence: PMID 9660774 Closed in the default model.

123. MAR01691, EC 1.14.13.15
   3alpha,7alpha-dihydroxy-5beta-cholestan-27-al + H2O + NADP+ => 3alpha,7alpha-dihydroxy-5beta-cholestanate + 2 H+ + NADPH  (mitochondria)
   Genes: CYP27A1
   Evidence: PMID 9660774 Closed in the default model.

124. MAR01699, EC 6.2.1.28, 6.2.1.7
   3alpha,7alpha-dihydroxy-5beta-cholestanate + ATP + CoA => 25(R)DHCA-CoA + AMP + PPi  (endoplasmic reticulum)
   Genes: SLC27A5 or SLC27A2
   Evidence: PMID 10198260, 12543708, 3183523 Closed in the default model.

125. MAR01700, EC 6.2.1.28, 6.2.1.7
   3alpha,7alpha-dihydroxy-5beta-cholestanate + ATP + CoA => 25(R)DHCA-CoA + AMP + PPi  (peroxisome)
   Genes: SLC27A5 or SLC27A2
   Evidence: PMID 10198260, 12543708, 3183523

126. MAR01703, EC 5.1.99.4
   25(R)DHCA-CoA => 25(S)DHCA-CoA  (peroxisome)
   Genes: AMACR
   Evidence: PMID 7649182, 11060344, 10655068 Closed in the default model.

127. MAR01704, EC 1.17.99.3
   25(S)DHCA-CoA + O2 => 3alpha,7alpha-dihydroxy-5beta-cholest-24-enoyl-CoA + H2O2  (peroxisome)
   Genes: ACOX2
   Evidence: PMID 8943006, 8387517 Closed in the default model.

128. MAR01706, EC 4.2.1.107
   3alpha,7alpha-dihydroxy-5beta-cholest-24-enoyl-CoA + H2O => (24R,25R)3alpha,7alpha,24-trihydroxy-5beta-cholestanoyl-CoA  (peroxisome)
   Genes: ACAA1 and EHHADH and HSD17B4
   Evidence: PMID 8902629

129. MAR01708, EC 4.2.1.107
   (24R,25R)3alpha,7alpha,24-trihydroxy-5beta-cholestanoyl-CoA + NAD+ => 3alpha,7alpha-dihydroxy-24-oxo-5beta-cholestanoyl coa + H+ + NADH  (peroxisome)
   Genes: ACAA1 and EHHADH and HSD17B4
   Evidence: PMID 8902629

130. MAR01710, EC 2.3.1.176, 2.3.1.154
   3alpha,7alpha-dihydroxy-24-oxo-5beta-cholestanoyl coa + CoA => chenodeoxycholoyl-CoA + propanoyl-CoA  (peroxisome)
   Genes: ACAA1 or SCP2 or MYO5B
   Evidence: PMID 1703300, 10706581

131. MAR01720, EC 2.3.1.65
   chenodeoxycholoyl-CoA + taurine => CoA + taurochenodeoxycholate  (peroxisome)
   Genes: BAAT
   Evidence: PMID 12810727, 6884990

132. Bile Acid Coenzyme A: Amino Acid N-Acyltransferase, EC 2.3.1.65
   chenodeoxycholoyl-CoA + glycine => CoA + glycochenodeoxycholate  (peroxisome)
   Genes: BAAT Closed in the default model.

133. Hydroxysteroid (17-Beta) Dehydrogenase 4
   (24R,25R)3alpha,7alpha,24-trihydroxy-5beta-cholestanoyl-CoA + 2 H+ + 2 NADPH + O2 => 3alpha,7alpha-dihydroxy-5beta-cholest-24-enoyl-CoA + 3 H2O + 2 NADP+  (peroxisome)
   Genes: HSD17B4

134. Acyl-Coenzyme A Oxidase 2, Branched Chain, EC 1.3.3.6
   3alpha,7alpha-dihydroxy-5beta-cholest-24-enoyl-CoA + FADH2 + 0.5 O2 => (24R,25R)3alpha,7alpha,24-trihydroxy-5beta-cholestanoyl-CoA + FAD  (peroxisome)
   Genes: ACOX2
   Evidence: PMID 11181649 Closed in the default model.

135. Peroxisomal Thiolase 2, EC 2.7.7.4
   7 3alpha,7alpha-dihydroxy-5beta-cholest-24-enoyl-CoA + 3 CO2 + 8 CoA + 2 H2O => 8 propanoyl-CoA + 7 Chenodeoxyglycocholoyl Coenzyme A  (peroxisome)
   Genes: SCP2
   Evidence: PMID 1703300

136. Bile Acid Coenzyme A: Amino Acid N-Acyltransferase, EC 2.3.1.65
   glycine + Chenodeoxyglycocholoyl Coenzyme A => CoA + glycochenodeoxycholate  (peroxisome)
   Genes: BAAT

137. Alpha-Methylacyl Coenzyme A Racemase (Reductase), EC 5.1.99.4
   25(R)DHCA-CoA + 0.5 O2 => 3alpha,7alpha-dihydroxy-5beta-cholest-24-enoyl-CoA + H2O  (peroxisome)
   Genes: AMACR

138. Propionyl Coenzyme A C2-Trimethyltridecanoyltransferase, EC 2.3.1.154
   25(R)DHCA-CoA + CoA + O2 => chenodeoxycholoyl-CoA + H2O + propanoyl-CoA  (peroxisome)
   Genes: SCP2
   Evidence: PMID 10706581

139. MAR01727, EC 6.2.1.7
   AMP + chenodeoxycholoyl-CoA + PPi <=> ATP + chenodiol + CoA  (endoplasmic reticulum)
   Genes: SLC27A5 or SLC27A2
   Evidence: PMID 10749848, 10884298, 15026425, 438652, 6173037

140. MAR01735, EC 1.14.13.98
   cholesterol + H+ + NADPH + O2 => 24-hydroxycholesterol + H2O + NADP+  (cytosol)
   Genes: CYP46A1
   Evidence: PMID 14640697, 10377398

141. MAR01737, EC 1.14.13.99
   24-hydroxycholesterol + H+ + NADPH + O2 => cholest-5-ene-3beta,7alpha,24(S)-triol + H2O + NADP+  (cytosol)
   Genes: CYP39A1
   Evidence: PMID 10748047 Closed in the default model.

142. MAR01738, EC 1.1.1.181
   cholest-5-ene-3beta,7alpha,24(S)-triol + NAD+ => 4-cholesten-7alpha,24(S)-diol-3-one + H+ + NADH  (cytosol)
   Genes: HSD3B7
   Evidence: PMID 12679481, 11067870 Closed in the default model.

143. MAR01739, EC 1.14.13.95
   4-cholesten-7alpha,24(S)-diol-3-one + H+ + NADPH + O2 => 4-cholesten-7alpha,12alpha,24(S)-triol-3-one + H2O + NADP+  (cytosol)
   Genes: CYP8B1
   Evidence: PMID 10051404 Closed in the default model.

144. MAR01740, EC 1.3.1.3
   4-cholesten-7alpha,12alpha,24(S)-triol-3-one + H+ + NADPH => 5beta-cholestan-7alpha,12alpha,24(S)-triol-3-one + NADP+  (cytosol)
   Genes: AKR1D1
   Evidence: PMID 7508385 Closed in the default model.

145. MAR01742, EC 1.1.1.50
   5beta-cholestan-7alpha,12alpha,24(S)-triol-3-one + H+ + NADPH => 5beta-cholestan-3alpha,7alpha,12alpha,24(S)-tetrol + NADP+  (cytosol)
   Genes: AKR1C4
   Evidence: PMID 11158055 Closed in the default model.

146. MAR01741, EC 1.3.1.3
   4-cholesten-7alpha,24(S)-diol-3-one + H+ + NADPH => 5beta-cholestan-7alpha,24(S)-diol-3-one + NADP+  (cytosol)
   Genes: AKR1D1
   Evidence: PMID 7508385 Closed in the default model.

147. MAR01743, EC 1.1.1.50
   5beta-cholestan-7alpha,24(S)-diol-3-one + H+ + NADPH => 5beta-cholestan-3alpha,7alpha,24(S)-triol + NADP+  (cytosol)
   Genes: AKR1C4
   Evidence: PMID 11158055 Closed in the default model.

148. MAR01746, EC 1.14.13.15
   5beta-cholestan-3alpha,7alpha,12alpha,24(S)-tetrol + H+ + NADPH + O2 => 5beta-cholestan-3alpha,7alpha,12alpha,24(S),27-pentol + H2O + NADP+  (mitochondria)
   Genes: CYP27A1
   Evidence: PMID 1708392, 2019602, 9660774 Closed in the default model.

149. MAR01748, EC 1.14.13.15
   5beta-cholestan-3alpha,7alpha,12alpha,24(S),27-pentol + H+ + NADPH + O2 => 3alpha,7alpha,12alpha,24(S)-tetrahydroxy-5beta-cholestan-27-al + 2 H2O + NADP+  (mitochondria)
   Genes: CYP27A1
   Evidence: PMID 1708392, 9660774 Closed in the default model.

150. MAR01750, EC 1.14.13.15
   3alpha,7alpha,12alpha,24(S)-tetrahydroxy-5beta-cholestan-27-al + NADPH + O2 => H2O + NADP+ + tetraHCA  (mitochondria)
   Genes: CYP27A1
   Evidence: PMID 1708392, 9660774 Closed in the default model.

151. MAR01747, EC 1.14.13.15
   5beta-cholestan-3alpha,7alpha,24(S)-triol + H+ + NADPH + O2 => 5beta-cholestan-3alpha,7alpha,24(S),27-tetrol + H2O + NADP+  (mitochondria)
   Genes: CYP27A1
   Evidence: PMID 1708392, 2019602, 9660774 Closed in the default model.

152. MAR01749, EC 1.14.13.15
   5beta-cholestan-3alpha,7alpha,24(S),27-tetrol + H+ + NADPH + O2 => 3alpha,7alpha,24(S)-trihydroxy-5beta-cholestan-27-al + 2 H2O + NADP+  (mitochondria)
   Genes: CYP27A1
   Evidence: PMID 1708392, 9660774 Closed in the default model.

153. MAR01751, EC 1.14.13.15
   3alpha,7alpha,24(S)-trihydroxy-5beta-cholestan-27-al + NADPH + O2 => 3,7,24THCA + H2O + NADP+  (mitochondria)
   Genes: CYP27A1
   Evidence: PMID 1708392, 9660774 Closed in the default model.

154. MAR01754, EC 6.2.1.7
   ATP + CoA + tetraHCA => 25(R)TetraHCA-CoA + AMP + PPi  (cytosol)
   Genes: SLC27A5 or SLC27A2
   Evidence: PMID 10479480, 10749848, 11980911 Closed in the default model.

155. MAR01756, EC 6.2.1.7
   3,7,24THCA + ATP + CoA => 3,7,24THCA-CoA + AMP + PPi  (cytosol)
   Genes: SLC27A5 or SLC27A2
   Evidence: PMID 10479480, 10749848, 11980911 Closed in the default model.

156. MAR01760, EC 5.1.99.4
   25(R)TetraHCA-CoA => (24R,25R)3alpha,7alpha,12alpha,24-tetrahydroxy-5beta-cholestanoyl-CoA  (peroxisome)
   Genes: AMACR
   Evidence: PMID 7649182, 11060344, 10655068 Closed in the default model.

157. MAR01761, EC 5.1.99.4
   3,7,24THCA-CoA => (24R,25R)3alpha,7alpha,24-trihydroxy-5beta-cholestanoyl-CoA  (peroxisome)
   Genes: AMACR
   Evidence: PMID 7649182, 11060344, 10655068 Closed in the default model.

158. MAR01762, EC 1.14.13.15
   cholesterol + H+ + NADPH + O2 => 27-hydroxycholesterol + H2O + NADP+  (mitochondria)
   Genes: CYP27A1
   Evidence: PMID 1708392 Closed in the default model.

159. MAR01765, EC 1.14.13.100
   27-hydroxycholesterol + H+ + NADPH + O2 => cholest-5-ene-3beta,7alpha,27-triol + H2O + NADP+  (cytosol)
   Genes: CYP7B1
   Evidence: PMID 10588945 Closed in the default model.

160. MAR01766, EC 1.1.1.181
   cholest-5-ene-3beta,7alpha,27-triol + NAD+ => 4-cholesten-7alpha,27-diol-3-one + H+ + NADH  (cytosol)
   Genes: HSD3B7
   Evidence: PMID 12679481, 11067870 Closed in the default model.

161. MAR01767, EC 1.14.13.95
   4-cholesten-7alpha,27-diol-3-one + H+ + NADPH + O2 => 4-cholesten-7alpha,12alpha,27-triol-3-one + H2O + NADP+  (cytosol)
   Genes: CYP8B1
   Evidence: PMID 10051404 Closed in the default model.

162. MAR01768, EC 1.3.1.3
   4-cholesten-7alpha,12alpha,27-triol-3-one + H+ + NADPH => 5beta-cholestan-7alpha,12alpha,27-triol-3-one + NADP+  (cytosol)
   Genes: AKR1D1
   Evidence: PMID 7508385 Closed in the default model.

163. MAR01770, EC 1.1.1.50
   5beta-cholestan-7alpha,12alpha,27-triol-3-one + H+ + NADPH => 5beta-cholestane-3alpha,7alpha,12alpha,26-tetrol + NADP+  (cytosol)
   Genes: AKR1C4
   Evidence: PMID 11158055 Closed in the default model.

164. MAR01769, EC 1.3.1.3
   4-cholesten-7alpha,27-diol-3-one + H+ + NADPH => 5beta-cholestan-7alpha,27-diol-3-one + NADP+  (cytosol)
   Genes: AKR1D1
   Evidence: PMID 7508385 Closed in the default model.

165. MAR01771, EC 1.1.1.50
   5beta-cholestan-7alpha,27-diol-3-one + H+ + NADPH => 5beta-cholestane-3alpha,7alpha,26-triol + NADP+  (cytosol)
   Genes: AKR1C4
   Evidence: PMID 11158055 Closed in the default model.

166. MAR01776, EC 1.14.99.38
   cholesterol + H+ + NADPH + O2 => 25-hydroxycholesterol + H2O + NADP+  (endoplasmic reticulum)
   Genes: CH25H
   Evidence: PMID 9852097

167. MAR01777, EC 1.14.13.100
   25-hydroxycholesterol + H+ + NADPH + O2 => cholest-5-ene-3beta,7alpha,25-triol + H2O + NADP+  (endoplasmic reticulum)
   Genes: CYP7B1
   Evidence: PMID 10588945 Closed in the default model.

168. Cholest-5-Ene-3Beta, 7Alpha-Diol:NAD+ 3-Oxidoreductase Bile Acid Biosynthesis, EC 1.1.1.181
   25-hydroxycholesterol + NADP+ => 7alpha-hydroxycholest-4-en-3-one + H+ + NADPH  (endoplasmic reticulum)
   Genes: HSD3B7
   Evidence: PMID 12679481 Closed in the default model.

169. MAR01781, EC 1.14.99.38
   cholesterol + H+ + NADPH + O2 => 20-hydroxycholesterol + H2O + NADP+  (endoplasmic reticulum)
   Genes: CH25H
   Evidence: PMID 9852097

170. MAR01783, EC 1.1.1.145, 5.3.3.1
   20-hydroxycholesterol + NAD+ => 7alpha-hydroxycholest-4-en-3-one + H+ + NADH  (endoplasmic reticulum)
   Genes: HSD3B1 or HSD3B2
   Evidence: PMID 11067870, 11454857, 10599696, 1401999

171. MAR01784, EC 1.14.99.38
   cholesterol + H+ + NADPH + O2 => 26-hydroxycholesterol + H2O + NADP+  (mitochondria)
   Genes: CH25H
   Evidence: PMID 9852097

172. RE2814M, EC 3.5.1.14
   26-hydroxycholesterol + NAD+ => H+ + NADH + 7alpha-hydroxycholest-4-en-3-one  (mitochondria) Closed in the default model.

173. MAR01785, EC 1.14.99.38
   cholesterol + H+ + NADPH + O2 => 26-hydroxycholesterol + H2O + NADP+  (endoplasmic reticulum)
   Genes: CH25H
   Evidence: PMID 9852097

174. MAR01787
   26-hydroxycholesterol + NAD+ => 7alpha-hydroxycholest-4-en-3-one + H+ + NADH  (endoplasmic reticulum)

175. Oxysterol 7Alpha-Hydroxylase
   26-hydroxycholesterol + H+ + NADPH + O2 => H2O + NADP+ + cholest-5-ene-3beta,7alpha,27-triol  (endoplasmic reticulum)
   Genes: CYP7B1 Closed in the default model.

176. MAR01786, EC 1.14.99.38
   cholesterol + H+ + NADPH + O2 => 26-hydroxycholesterol + H2O + NADP+  (cytosol)
   Genes: CH25H
   Evidence: PMID 9852097

177. MAR01797, EC 1.14.13.-
   26-hydroxycholesterol + H+ + NADPH + O2 => cholest-5-ene-3beta,7alpha,27-triol + H2O + NADP+  (cytosol)
   Genes: CYP2E1 or CYP27A1
   Evidence: PMID 11181760, 11067870, 11454857 Closed in the default model.

178. MAR01802, EC 1.14.13.-
   5beta-cholestan-3alpha,7alpha,12alpha-triol + H+ + NADPH + O2 => 5beta-cholestane-3alpha,7alpha,12alpha,27-tetraol + H2O + NADP+  (mitochondria)
   Genes: CYP2E1 or CYP27A1
   Evidence: PMID 9660774, 9660774, 9210654 Closed in the default model.

179. MAR01810, EC 1.14.13.67
   5beta-cholestan-3alpha,7alpha,12alpha-triol + H+ + NADPH + O2 => 5beta-cholestane-3alpha,7alpha,12alpha,25-tetrol + H2O + NADP+  (endoplasmic reticulum)
   Genes: CYP3A4
   Evidence: PMID 11454857, 9931427, 10706592 Closed in the default model.

180. MAR01811, EC 1.14.13.15
   5beta-cholestane-3alpha,7alpha,12alpha,25-tetrol + H+ + NADPH + O2 => 5beta-cholestane-3alpha,7alpha,12alpha,24s,25-pentol + H2O + NADP+  (endoplasmic reticulum)
   Genes: CYP27A1
   Evidence: PMID 11454857 Closed in the default model.

181. MAR01813, EC 1.1.1.-
   3alpha,7alpha,12alpha,25-tetrahydroxy-5beta-cholestane-24-one + H+ + NADPH => 5beta-cholestane-3alpha,7alpha,12alpha,24s,25-pentol + NADP+  (endoplasmic reticulum)
   Genes: HSD17B14 or HSD3B7 or DHRS2 or HTATIP2 or RDH10 or MDH1B or RDH12 or CBR4 or CTBP1 or RDH13 or BDH2 or HSD11B1L or SDR9C7 or SDR16C5 or HSD11B2 or SDR42E2 or SDR42E1 or WWOX or AKR1C1 or ADH5 or AKR1B10 or HSD17B11 or AKR1C4 or HSD17B8 or AKR1B15 or RDH14
   Evidence: PMID 9931427, 10706592 Closed in the default model.

182. MAR01831, EC 1.14.13.17
   cholate + H2O + NADP+ => 3alpha,12alpha-dihydroxy-5beta-cholanate + H+ + NADPH + O2  (endoplasmic reticulum)
   Genes: CYP7A1
   Evidence: PMID 12393855, 11344576 Closed in the default model.

183. MAR01833, EC 6.2.1.7
   3alpha,12alpha-dihydroxy-5beta-cholanate + ATP + CoA => AMP + deoxycholoyl-CoA + PPi  (endoplasmic reticulum)
   Genes: SLC27A5 or SLC27A2
   Evidence: PMID 6639941 Closed in the default model.

184. UDP-Glucuronosyltransferase (UGT) ER (deoxycholic acid), EC 2.4.1.17
   3alpha,12alpha-dihydroxy-5beta-cholanate + UDP-glucuronate => UDP + Deoxycholic acid-24glucuronide, CDA-24G  (endoplasmic reticulum)
   Genes: UGT2B7 or UGT2A1
   Evidence: PMID 23756265, 21995321 Closed in the default model.

185. UDP-Glucuronosyltransferase (UGT) ER (deoxycholic acid), EC 2.4.1.17
   3alpha,12alpha-dihydroxy-5beta-cholanate + UDP-glucuronate => UDP + Deoxycholic acid-3glucuronide, CDA-3G  (endoplasmic reticulum)
   Genes: UGT2B7 or UGT2A1
   Evidence: PMID 23756265, 21995321 Closed in the default model.

186. MAR01840, EC 1.14.13.95
   H+ + lithocholate + NADPH + O2 => 3alpha,12alpha-dihydroxy-5beta-cholanate + H2O + NADP+  (endoplasmic reticulum)
   Genes: CYP8B1
   Evidence: PMID 11980911 Closed in the default model.

187. MAR01842, EC 6.2.1.-, 2.3.1.65
   AMP + H+ + PPi + taurolithocholate => ATP + lithocholate + taurine  (peroxisome)
   Genes: BAAT
   Evidence: PMID 11980911, 11980911 Closed in the default model.

188. MAR01846, EC 2.8.2.14
   glycolithocholate + PAPS => H+ + PAP + sulfoglycolithocholate  (cytosol)
   Genes: SULT2A1

189. MAR03908, EC 1.13.11.20
   cysteine + O2 => 3-sulfinoalanine + 2 H+  (cytosol)
   Genes: CDO1
   Evidence: PMID 7524679

190. MAR03910, EC 4.1.1.15, 4.1.1.29
   3-sulfinoalanine + 2 H+ => CO2 + hypotaurine  (cytosol)
   Genes: GAD1 or GAD2 or CSAD
   Evidence: PMID 1516767, 6128735, 6956856 Closed in the default model.

191. MAR08063
   2 3-sulfinoalanine + 2 H+ + O2 => 2 L-cysteate  (cytosol) Closed in the default model.

192. MAR08065, EC 4.1.1.15, 4.1.1.29
   H+ + L-cysteate => CO2 + taurine  (cytosol)
   Genes: GAD1 or GAD2 or CSAD Closed in the default model.

193. MAR04679, EC 1.13.11.19
   cysteamine + O2 => H+ + hypotaurine  (cytosol)
   Genes: ADO
   Evidence: PMID 17153586, 17581819, 3657558

194. MAR08064
   2 3-sulfinoalanine + 2 H+ + O2 => 2 L-cysteate  (mitochondria)

195. Cytochrome P450, Family 46, Subfamily A, Polypeptide 1
   cholesterol + H+ + NADPH + O2 => H2O + NADP+ + 24-hydroxycholesterol  (endoplasmic reticulum)
   Genes: CYP46A1 Closed in the default model.

196. Oxysterol 7-Alpha-Hydroxylase, EC 1.14.13.15
   H+ + NADPH + O2 + 24-hydroxycholesterol => H2O + NADP+ + cholest-5-ene-3beta,7alpha,24(S)-triol  (endoplasmic reticulum)
   Genes: CYP39A1 Closed in the default model.

197. Steroid Delta-Isomerase, EC 5.3.3.1
   NAD+ + 20-hydroxycholesterol => H+ + NADH + 7alpha-hydroxycholest-4-en-3-one  (mitochondria)
   Genes: HSD3B1 or HSD3B2
   Evidence: PMID 10599696, 11067870, 11454857, 1401999 Closed in the default model.

198. 3Alpha-Hydroxysteroid 3-Dehydrogenase (Si-Specific), EC 1.1.1.50
   5beta-cholestane-3alpha,7alpha-diol + 2 NADP+ => 2 H+ + 2 NADPH + 7alpha-hydroxycholest-4-en-3-one  (mitochondria)
   Evidence: PMID 11454857 Closed in the default model.

199. Formation of 7-Ketolithocholate
   H+ + NADPH + O2 + Chenodeoxycholate => 2 H2O + NADP+ + 7-Ketolithocholate  (cytosol)
   Evidence: PMID 11344576, 6631218 Closed in the default model.

200. Formation of Ursodeoxycholate
   H+ + NADPH + 7-Ketolithocholate => NADP+ + ursodeoxycholate  (cytosol)
   Evidence: PMID 11344576, 6631218

201. Formation of Ursodeoxycholyl Coa
   ATP + CoA + ursodeoxycholate => AMP + PPi + Ursodeoxycholyl Coenzyme A  (cytosol)
   Evidence: PMID 11344576, 6631218 Closed in the default model.

202. Ursodeoxycholic acid sulfotransferase, EC 2.8.2.14
   PAPS + ursodeoxycholate => H+ + PAP + Ursodeoxycholic acid 3-sulfate  (cytosol)
   Genes: SULT2A1
   Evidence: PMID 16949895, 19131563, 25210150

203. MAR10128
   ATP + CoA + ursodeoxycholate => AMP + PPi + ursodeoxycholoyl-CoA  (cytosol)

204. MAR10129
   H2O + ursodeoxycholoyl-CoA => CoA + H+ + ursodeoxycholate  (cytosol) Closed in the default model.

205. 3-dehydro-chenodehydroxycholic acid formation, EC 1.14.13.97
   H+ + NADPH + O2 + Chenodeoxycholate => 2 H2O + NADP+ + 3-Dehydrochenodeoxychollyc acid; 7oxo-3alpha-hydroxy-5beta-cholan-24-oic acid  (cytosol)
   Genes: CYP3A4
   Evidence: PMID 15708356, 17263554 Closed in the default model.

206. UDP-Glucuronosyltransferase (UGT) (cholic acid), EC 2.4.1.17
   cholate + UDP-glucuronate => UDP + Cholic acid-24glucuronide, CA-24G  (endoplasmic reticulum)
   Genes: UGT2A1
   Evidence: PMID 10529008, 8244999, 21995321, 23756265 Closed in the default model.

207. UDP-Glucuronosyltransferase (UGT) cytosolic (chenodeoxycholic acid), EC 2.4.1.17
   UDP-glucuronate + Chenodeoxycholate => UDP + Chenodeoxycholic acid-24glucuronide, CDCA-24G  (cytosol)
   Genes: UGT2A3 or UGT2A1 or UGT1A3
   Evidence: PMID 17058234, 23756265, 25210150

208. UDP-Glucuronosyltransferase (UGT) (chenodeoxycholic acid), EC 2.4.1.17
   UDP-glucuronate + Chenodeoxycholate => UDP + Chenodeoxycholic acid-24glucuronide, CDCA-24G  (endoplasmic reticulum)
   Genes: UGT2A3 or UGT2A1 or UGT1A3
   Evidence: PMID 17058234, 23756265, 25210150

209. UDP-Glucuronosyltransferase (UGT) cytosolic (chenodeoxycholic acid), EC 2.4.1.17
   UDP-glucuronate + Chenodeoxycholate => UDP + Chenodeoxycholic acid-3glucuronide, CDCA-3G  (cytosol)
   Genes: UGT2A3 or UGT2B7 or UGT2A1
   Evidence: PMID 17058234, 23756265, 25210150, 16749861, 10529008 Closed in the default model.

210. UDP-Glucuronosyltransferase (UGT) ER (chenodeoxycholic acid), EC 2.4.1.17
   UDP-glucuronate + Chenodeoxycholate => UDP + Chenodeoxycholic acid-3glucuronide, CDCA-3G  (endoplasmic reticulum)
   Genes: UGT2A3 or UGT2B7 or UGT2A1
   Evidence: PMID 17058234, 23756265, 25210150, 16749861, 10529008 Closed in the default model.

211. Chenodeoxycholic acid 6alpha-hydroxylase, EC 1.14.13.97
   H+ + NADPH + O2 + Chenodeoxycholate => H2O + NADP+ + Hyocholic acid; gamma-Muricholate  (cytosol)
   Genes: CYP3A4
   Evidence: PMID 10216279, 17263554 Closed in the default model.

212. UDP-Glucuronosyltransferase (UGT) cytosolic (hyocholic acid), EC 2.4.1.17
   UDP-glucuronate + Hyocholic acid; gamma-Muricholate => UDP + Hyocholic acid-24glucuronide, HCA-24G  (cytosol)
   Genes: UGT2A3 or UGT2B7 or UGT2A1
   Evidence: PMID 10529008, 8244999, 21995321, 23756265 Closed in the default model.

213. UDP-Glucuronosyltransferase (UGT) cytosolic (hyocholic acid), EC 2.4.1.17
   UDP-glucuronate + Hyocholic acid; gamma-Muricholate => UDP + Hyocholic acid-6glucuronide, HCA-6G  (cytosol)
   Genes: UGT2B4 or UGT2B7
   Evidence: PMID 10529008, 8244999, 23756265 Closed in the default model.

214. UDP-Glucuronosyltransferase (UGT) (hyocholic acid), EC 2.4.1.17
   UDP-glucuronate + Hyocholic acid; gamma-Muricholate => UDP + Hyocholic acid-24glucuronide, HCA-24G  (endoplasmic reticulum)
   Genes: UGT2A3 or UGT2B7 or UGT2A1
   Evidence: PMID 10529008, 8244999, 21995321, 23756265 Closed in the default model.

215. UDP-Glucuronosyltransferase (UGT) ER (hyocholic acid), EC 2.4.1.17
   UDP-glucuronate + Hyocholic acid; gamma-Muricholate => UDP + Hyocholic acid-6glucuronide, HCA-6G  (endoplasmic reticulum)
   Genes: UGT2B4 or UGT2B7
   Evidence: PMID 10529008, 8244999, 23756265 Closed in the default model.

216. UDP-Glucuronosyltransferase (UGT) (hyodeoxycholic acid), EC 2.4.1.17
   UDP-glucuronate + hyodeoxycholate => H+ + UDP + Hyodeoxycholic acid-24glucuronide, HDCA-24G  (endoplasmic reticulum)
   Genes: UGT2A3 or UGT2A1 or UGT1A3
   Evidence: PMID 10529008, 8244999, 21995321, 23756265

217. UDP-Glucuronosyltransferase (UGT) ER (hyodeoxycholic acid), EC 2.4.1.17
   UDP-glucuronate + hyodeoxycholate => H+ + UDP + Hyodeoxycholic acid-6glucuronide, HDCA-6G  (endoplasmic reticulum)
   Genes: UGT2A3 or UGT2B4 or UGT2B7 or UGT2A1
   Evidence: PMID 10529008, 8244999, 23756265 Closed in the default model.

218. UDP-Glucuronosyltransferase (UGT) ER (lithocholic acid), EC 2.4.1.17
   lithocholate + UDP-glucuronate => UDP + Lithocholic acid-24glucuronide, CDCA-24G  (endoplasmic reticulum)
   Genes: UGT2A3 or UGT2B7 or UGT2A1 or UGT1A3
   Evidence: PMID 17058234, 23756265, 25210150 Closed in the default model.

219. UDP-Glucuronosyltransferase (UGT) ER (lithocholic acid), EC 2.4.1.17
   lithocholate + UDP-glucuronate => UDP + Lithocholic acid-3glucuronide, CDCA-3G  (endoplasmic reticulum)
   Genes: UGT2A3 or UGT2B7 or UGT2A1
   Evidence: PMID 17058234, 23756265, 25210150, 16749861, 10529008, 21995321 Closed in the default model.

220. Taurodeoxycholic acid sulfotransferase, EC 2.8.2.14
   PAPS + taurodeoxycholate => H+ + PAP + Taurodeoxycholic acid 3-sulfate  (cytosol)
   Genes: SULT2A1
   Evidence: PMID 16949895, 19131563, 25210150 Closed in the default model.

221. MAR10080
   ATP + CoA + alpha-muricholic acid => AMP + PPi + alpha-muricholoyl-CoA  (cytosol)
   Evidence: PMID 17404808, 19498215 Closed in the default model.

222. MAR10092
   H2O + alpha-muricholoyl-CoA => CoA + H+ + alpha-muricholic acid  (cytosol)
   Evidence: PMID 12810727, 6884990 Closed in the default model.

223. MAR10094, EC 6.2.1.7
   ATP + CoA + beta-muricholic acid => AMP + PPi + beta-muricholoyl-CoA  (cytosol)
   Evidence: PMID 12810727, 6884990 Closed in the default model.

224. MAR10095
   H2O + beta-muricholoyl-CoA => CoA + H+ + beta-muricholic acid  (cytosol)
   Evidence: PMID 12810727, 6884990 Closed in the default model.

225. MAR10097, EC 6.2.1.7
   ATP + CoA + omega-muricholic acid => AMP + PPi + omega-muricholoyl-CoA  (cytosol)
   Evidence: PMID 12810727, 6884990

226. MAR10098
   H2O + omega-muricholoyl-CoA => CoA + H+ + omega-muricholic acid  (cytosol)
   Evidence: PMID 12810727, 6884990 Closed in the default model.

227. MAR10105, EC 6.2.1.7
   ATP + CoA + hyocholic acid => AMP + PPi + hyocholoyl-CoA  (cytosol)
   Evidence: PMID 12810727, 6884990

228. MAR10106
   H2O + hyocholoyl-CoA => CoA + H+ + hyocholic acid  (cytosol)
   Evidence: PMID 12810727, 6884990 Closed in the default model.

229. MAR10111, EC 6.2.1.7
   ATP + CoA + dehydrocholic acid => AMP + PPi + dehydrocholoyl-CoA  (cytosol)
   Evidence: PMID 12810727, 6884990

230. MAR10112
   H2O + dehydrocholoyl-CoA => CoA + H+ + dehydrocholic acid  (cytosol)
   Evidence: PMID 12810727, 6884990 Closed in the default model.

Subsystem: Bile acid biosynthesis